# Cardiolipin Biosynthesis CL(a-13:0/i-19:0/i-21:0/i-12:0) (SMP0047788, PW048694)

Organism: Homo sapiens
Category: Disease

## Description
Cardiolipin (CL) is an important component of the inner mitochondrial membrane where it constitutes about 20% of the total lipid composition. It is essential for the optimal function of numerous enzymes that are involved in mitochondrial energy metabolism. (Wikipedia) Cardiolipin biosynthesis occurs mainly in the mitochondria, but there also exists an alternative synthesis route for CDP-diacylglycerol that takes place in the endoplasmic reticulum. This second route may supplement this pathway. All membrane-localized enzymes are coloured dark green in the image. First, dihydroxyacetone phosphate (or glycerone phosphate) from glycolysis is used by the cytosolic enzyme glycerol-3-phosphate dehydrogenase [NAD(+)] to synthesize sn-glycerol 3-phosphate. Second, the mitochondrial outer membrane enzyme glycerol-3-phosphate acyltransferase esterifies an acyl-group to the sn-1 position of sn-glycerol 3-phosphate to form 1-acyl-sn-glycerol 3-phosphate (lysophosphatidic acid or LPA). Third, the enzyme 1-acyl-sn-glycerol-3-phosphate acyltransferase converts LPA into phosphatidic acid (PA or 1,2-diacyl-sn-glycerol 3-phosphate) by esterifying an acyl-group to the sn-2 position of the glycerol backbone. PA is then transferred to the inner mitochondrial membrane to continue cardiolipin synthesis. Fourth, magnesium-dependent phosphatidate cytidylyltransferase catalyzes the conversion of PA into CDP-diacylglycerol. Fifth, CDP-diacylglycerol--glycerol-3-phosphate 3-phosphatidyltransferase synthesizes phosphatidylglycerophosphate (PGP). Sixth, phosphatidylglycerophosphatase and protein-tyrosine phosphatase dephosphorylates PGP to form phosphatidylglycerol (PG). Last, cardiolipin synthase catalyzes the synthesis of cardiolipin by transferring a phosphatidyl group from a second CDP-diacylglycerol to PG. It requires a divalent metal cation cofactor. Newly synthesized cardiolipins undergo remodeling, a process carried out by the enzyme tafazzin. A mutated tafazzin gene disrupts this post-synthetic remodeling and causes Barth syndrome (BTHS), an X-linked human disease (PMID: 16973164). BTHS patients seem to lack acyl specificity and consequently, many potential cardiolipin species can exist (PMID: 16226238).

## Proteins
Phosphatidate cytidylyltransferase 2 (CDS2, O95674); Cardiolipin synthase (CRLS1, Q9UJA2); CDP-diacylglycerol--glycerol-3-phosphate 3-phosphatidyltransferase, mitochondrial (PGS1, Q32NB8); Glycerol-3-phosphate acyltransferase 1, mitochondrial (GPAM, Q9HCL2); Glycerol-3-phosphate dehydrogenase [NAD(+)], cytoplasmic (GPD1, P21695); Phosphatidylglycerophosphatase and protein-tyrosine phosphatase 1 (PTPMT1, Q8WUK0); 1-acyl-sn-glycerol-3-phosphate acyltransferase epsilon (AGPAT5, Q9NUQ2)

## Metabolites
Anteisotridecanoyl-CoA; CDP-DG(a-13:0/i-19:0); CDP-DG(i-21:0/i-12:0); CL(a-13:0/i-19:0/i-21:0/i-12:0); Coenzyme A; Cytidine monophosphate; Cytidine triphosphate; Dihydroxyacetone phosphate; Glycerol 3-phosphate; Hydrogen Ion; Isononadecanoyl-CoA; LPA(a-13:0/0:0); NAD; NADH; PA(a-13:0/i-19:0); PG(a-13:0/i-19:0); PGP(a-13:0/i-19:0); Phosphate; Pyrophosphate; Water

## Steps
1. NADH + Dihydroxyacetone phosphate + Hydrogen Ion => NAD + Glycerol 3-phosphate; enzyme: Glycerol-3-phosphate dehydrogenase [NAD(+)], cytoplasmic (GPD1)
2. Anteisotridecanoyl-CoA + Glycerol 3-phosphate => Coenzyme A + LPA(a-13:0/0:0); enzyme: Glycerol-3-phosphate acyltransferase 1, mitochondrial (GPAM)
3. LPA(a-13:0/0:0) + Isononadecanoyl-CoA => Coenzyme A + PA(a-13:0/i-19:0); enzyme: 1-acyl-sn-glycerol-3-phosphate acyltransferase epsilon (AGPAT5)
4. Cytidine triphosphate + PA(a-13:0/i-19:0) => CDP-DG(a-13:0/i-19:0) + Pyrophosphate; enzyme: Phosphatidate cytidylyltransferase 2 (CDS2); EC 2.7.7.41
5. CDP-DG(a-13:0/i-19:0) + Glycerol 3-phosphate => Cytidine monophosphate + PGP(a-13:0/i-19:0); enzyme: CDP-diacylglycerol--glycerol-3-phosphate 3-phosphatidyltransferase, mitochondrial (PGS1); EC 2.7.8.5
6. Water + PGP(a-13:0/i-19:0) => PG(a-13:0/i-19:0) + Phosphate; enzyme: Phosphatidylglycerophosphatase and protein-tyrosine phosphatase 1 (PTPMT1)
7. PG(a-13:0/i-19:0) + CDP-DG(i-21:0/i-12:0) => Cytidine monophosphate + CL(a-13:0/i-19:0/i-21:0/i-12:0); enzyme: Cardiolipin synthase (CRLS1)

## Linked pathways
Glycolysis via Dihydroxyacetone phosphate

## References
PMID 16678169, PMID 21173190, PMID 22409430, PMID 18238778, PMID 16460752, PMID 24549054, PMID 7772607, PMID 14702039, PMID 17974005